# Cardiolipin Biosynthesis CL(13:0/16:0/i-19:0/i-24:0) (SMP0269593)

Organism: Mus musculus
Category: Metabolite Pathway / Metabolic

## Description
Cardiolipin (CL) is an important component of the inner mitochondrial membrane where it constitutes about 20% of the total lipid composition. It is essential for the optimal function of numerous enzymes that are involved in mitochondrial energy metabolism (Wikipedia). Cardiolipin biosynthesis occurs mainly in the mitochondria, but there also exists an alternative synthesis route for CDP-diacylglycerol that takes place in the endoplasmic reticulum. This second route may supplement this pathway. All membrane-localized enzymes are coloured dark green in the image. First, dihydroxyacetone phosphate (or glycerone phosphate) from glycolysis is used by the cytosolic enzyme glycerol-3-phosphate dehydrogenase [NAD(+)] to synthesize sn-glycerol 3-phosphate. Second, the mitochondrial outer membrane enzyme glycerol-3-phosphate acyltransferase esterifies an acyl-group to the sn-1 position of sn-glycerol 3-phosphate to form 1-acyl-sn-glycerol 3-phosphate (lysophosphatidic acid or LPA). Third, the enzyme 1-acyl-sn-glycerol-3-phosphate acyltransferase converts LPA into phosphatidic acid (PA or 1,2-diacyl-sn-glycerol 3-phosphate) by esterifying an acyl-group to the sn-2 position of the glycerol backbone. PA is then transferred to the inner mitochondrial membrane to continue cardiolipin synthesis. Fourth, magnesium-dependent phosphatidate cytidylyltransferase catalyzes the conversion of PA into CDP-diacylglycerol. Fifth, CDP-diacylglycerol--glycerol-3-phosphate 3-phosphatidyltransferase synthesizes phosphatidylglycerophosphate (PGP). Sixth, phosphatidylglycerophosphatase and protein-tyrosine phosphatase dephosphorylates PGP to form phosphatidylglycerol (PG). Last, cardiolipin synthase catalyzes the synthesis of cardiolipin by transferring a phosphatidyl group from a second CDP-diacylglycerol to PG. It requires a divalent metal cation cofactor.

## References
PMID 3027100, PMID 3755721, PMID 3015943, PMID 1721057, PMID 16682971, PMID 16141072